One subsystem of AGORA2 Streptococcus equinus ATCC 9812, a genome-scale metabolic model of Streptococcus equinus ATCC 9812, version 2.01: 3 reactions and 1 gene.

- H2O + 1D-myo-inositol 1-phosphate(2-) => myo-inositol + phosphate in the cytosol. Myo-Inositol 1-Phosphatase (EC 3.1.3.25), encoded by 525379.3.peg.142. Rhea 27673; KEGG R01185; MetaNetX MNXR101570.
- H2O + 1D-myo-inositol 3-phosphate(2-) => myo-inositol + phosphate in the cytosol. Myo-Inositol 3-Phosphatase (EC 3.1.3.25), encoded by 525379.3.peg.142. Rhea 30742; KEGG R01187; MetaNetX MNXR101574.
- H2O + 1D-myo-inositol 4-phosphate(2-) => myo-inositol + phosphate in the cytosol. Myo-Inositol 4-Phosphatase (EC 3.1.3.25), encoded by 525379.3.peg.142. Rhea 30738; KEGG R01186; MetaNetX MNXR101579.

Subsystem: Inositol phosphate metabolism